# Biosynthesis of cofactors - Ectopseudomonas toyotomiensis (part 1 of 2)
KEGG pathway pty01240
Organism: Ectopseudomonas toyotomiensis (Prokaryotes > Bacteria > other Gammaproteobacteria > Ectopseudomonas)
The steps and any description are KEGG's general ones. This genome's genes are matched to them by orthology.
Class: Pathway map

[Heme biosynthesis, plants and bacteria, glutamate => heme (module M00121, complete in this genome)]
1. L-Glutamate => L-Glutamyl-tRNA(Glu). tRNA(Glu) + L-Glutamate + ATP <=> L-Glutamyl-tRNA(Glu) + Diphosphate + AMP (R05578, EC 6.1.1.17). Catalysed by glutamyl-tRNA synthetase: JWV26_20305.
2. L-Glutamyl-tRNA(Glu) => (S)-4-Amino-5-oxopentanoate. L-Glutamyl-tRNA(Glu) + NADPH + H+ <=> (S)-4-Amino-5-oxopentanoate + tRNA(Glu) + NADP+ (R04109, EC 1.2.1.70). Catalysed by glutamyl-tRNA reductase: JWV26_16080.
3. (S)-4-Amino-5-oxopentanoate => 5-Aminolevulinate. 5-Aminolevulinate <=> (S)-4-Amino-5-oxopentanoate (R02272, EC 5.4.3.8). Catalysed by glutamate-1-semialdehyde 2,1-aminomutase: hemL (JWV26_05930), JWV26_09570.
4. 5-Aminolevulinate => Porphobilinogen. 2 5-Aminolevulinate <=> Porphobilinogen + 2 H2O (R00036, EC 4.2.1.24). Catalysed by porphobilinogen synthase: hemB (JWV26_12195).
5. Porphobilinogen => Hydroxymethylbilane. 4 Porphobilinogen + H2O <=> Hydroxymethylbilane + 4 Ammonia (R00084, EC 2.5.1.61). Catalysed by hydroxymethylbilane synthase: hemC (JWV26_12100).
6. Hydroxymethylbilane => Uroporphyrinogen III. Hydroxymethylbilane <=> Uroporphyrinogen III + H2O (R03165, EC 4.2.1.75). Catalysed by uroporphyrinogen-III synthase: JWV26_12105.
7. Uroporphyrinogen III => Coproporphyrinogen III. Uroporphyrinogen III <=> Coproporphyrinogen III + 4 CO2 (R03197, EC 4.1.1.37). Catalysed by uroporphyrinogen decarboxylase: hemE (JWV26_13430).
8. Coproporphyrinogen III => Protoporphyrinogen IX. Coproporphyrinogen III + Oxygen <=> Protoporphyrinogen IX + 2 CO2 + 2 H2O (R03220, EC 1.3.3.3). Catalysed by coproporphyrinogen III oxidase: hemF (JWV26_10600). Alternatively: Coproporphyrinogen III + 2 S-Adenosyl-L-methionine <=> Protoporphyrinogen IX + 2 CO2 + 2 L-Methionine + 2 5'-Deoxyadenosine (R06895, EC 1.3.98.3). Catalysed by oxygen-independent coproporphyrinogen III oxidase: hemN (JWV26_20950).
9. Protoporphyrinogen IX => Protoporphyrin. Protoporphyrinogen IX + 3 Acceptor <=> Protoporphyrin + 3 Reduced acceptor (R12605, EC 1.3.99.-). Catalysed by protoporphyrinogen IX oxidase: hemJ (JWV26_06995), JWV26_22215.
10. Protoporphyrin => Heme. Protoporphyrin + Fe2+ <=> Heme + 2 H+ (R00310, EC 4.98.1.1). Catalysed by protoporphyrin/coproporphyrin ferrochelatase: hemH (JWV26_16175).

[Cobalamin biosynthesis, cobyrinate a,c-diamide => cobalamin (module M00122, complete in this genome)]
1. Cob(II)yrinate a,c diamide => Adenosyl cobyrinate a,c diamide. 2 ATP + 2 Cob(II)yrinate a,c diamide + [Reduced NADPH---hemoprotein reductase] <=> 2 Triphosphate + 2 Adenosyl cobyrinate a,c diamide + [Oxidized NADPH---hemoprotein reductase] (R12184, EC 2.5.1.17). Catalysed by cob(I)alamin adenosyltransferase: JWV26_15675; cob(I)alamin adenosyltransferase: cobO (JWV26_19585).
2. Adenosyl cobyrinate a,c diamide => Adenosyl cobyrinate hexaamide. Adenosyl cobyrinate a,c diamide + 4 L-Glutamine + 4 ATP + 4 H2O <=> Adenosyl cobyrinate hexaamide + 4 L-Glutamate + 4 Orthophosphate + 4 ADP (R05225, EC 6.3.5.10). Catalysed by adenosylcobyric acid synthase: JWV26_19610.
3. Adenosyl cobyrinate hexaamide => Adenosyl cobinamide. ATP + Adenosyl cobyrinate hexaamide + (R)-1-Aminopropan-2-ol <=> ADP + Orthophosphate + Adenosyl cobinamide (R07302, EC 6.3.1.10). Catalysed by cobalamin biosynthesis protein CobC: JWV26_19605; adenosylcobinamide-phosphate synthase: JWV26_19600.
4. Adenosyl cobinamide => Adenosyl cobinamide phosphate. Adenosyl cobinamide + ATP <=> Adenosyl cobinamide phosphate + ADP (R05221, EC 2.7.1.156). Catalysed by adenosylcobinamide kinase / adenosylcobinamide-phosphate guanylyltransferase: cobU (JWV26_19615). Alternatively: Adenosyl cobinamide + GTP <=> Adenosyl cobinamide phosphate + GDP (R06558, EC 2.7.1.156). Catalysed by adenosylcobinamide kinase / adenosylcobinamide-phosphate guanylyltransferase: cobU.
  Alternative to steps 3-4: Adenosyl cobyrinate hexaamide => Adenosyl cobinamide phosphate. Adenosyl cobyrinate hexaamide + D-1-Aminopropan-2-ol O-phosphate + ATP <=> Adenosyl cobinamide phosphate + ADP + Orthophosphate (R06529, EC 6.3.1.10). Catalysed by cobalamin biosynthesis protein CobC: JWV26_19605; adenosylcobinamide-phosphate synthase: JWV26_19600.
5. Adenosyl cobinamide phosphate => Adenosine-GDP-cobinamide. Adenosyl cobinamide phosphate + GTP <=> Adenosine-GDP-cobinamide + Diphosphate (R05222, EC 2.7.7.62). Catalysed by adenosylcobinamide kinase / adenosylcobinamide-phosphate guanylyltransferase: cobU.
6. New starting compound: Dimethylbenzimidazole => N1-(5-Phospho-alpha-D-ribosyl)-5,6-dimethylbenzimidazole. Nicotinate D-ribonucleotide + Dimethylbenzimidazole <=> Nicotinate + N1-(5-Phospho-alpha-D-ribosyl)-5,6-dimethylbenzimidazole + H+ (R04148, EC 2.4.2.21). Catalysed by nicotinate-nucleotide--dimethylbenzimidazole phosphoribosyltransferase: cobT (JWV26_19620).
7. N1-(5-Phospho-alpha-D-ribosyl)-5,6-dimethylbenzimidazole => alpha-Ribazole. N1-(5-Phospho-alpha-D-ribosyl)-5,6-dimethylbenzimidazole + H2O <=> alpha-Ribazole + Orthophosphate (R04594, EC 3.1.3.73). Catalysed by alpha-ribazole phosphatase: JWV26_19625.
8. Adenosine-GDP-cobinamide + alpha-Ribazole => Cobamide coenzyme. Cobamide coenzyme + GMP <=> Adenosine-GDP-cobinamide + alpha-Ribazole (R05223, EC 2.7.8.26). Catalysed by adenosylcobinamide-GDP ribazoletransferase: JWV26_19630.

[Pimeloyl-ACP biosynthesis, BioC-BioH pathway, malonyl-ACP => pimeloyl-ACP (module M00572, complete in this genome)]
1. Malonyl-[acyl-carrier protein] => Malonyl-[acp] methyl ester. S-Adenosyl-L-methionine + Malonyl-[acyl-carrier protein] <=> S-Adenosyl-L-homocysteine + Malonyl-[acp] methyl ester (R09543, EC 2.1.1.197). Catalysed by malonyl-CoA O-methyltransferase: bioC (JWV26_07475).
2. Malonyl-[acp] methyl ester => 3-Ketoglutaryl-[acp] methyl ester. Malonyl-[acp] methyl ester + Malonyl-[acyl-carrier protein] <=> 3-Ketoglutaryl-[acp] methyl ester + CO2 + Acyl-carrier protein (R10115, EC 2.3.1.179, 2.3.1.41). Catalysed by 3-oxoacyl-[acyl-carrier-protein] synthase I: JWV26_13465, JWV26_13525, fabB (JWV26_21270); 3-oxoacyl-[acyl-carrier-protein] synthase II: JWV26_13510, fabF (JWV26_18810).
3. 3-Ketoglutaryl-[acp] methyl ester => 3-Hydroxyglutaryl-[acp] methyl ester. 3-Ketoglutaryl-[acp] methyl ester + NADPH + H+ <=> 3-Hydroxyglutaryl-[acp] methyl ester + NADP+ (R10116, EC 1.1.1.100). Catalysed by 3-oxoacyl-[acyl-carrier protein] reductase: JWV26_05450, JWV26_10045, fabG (JWV26_13515), JWV26_14630, JWV26_17905, fabG (JWV26_18800), fabG (JWV26_22175), JWV26_23815, JWV26_23840.
4. 3-Hydroxyglutaryl-[acp] methyl ester => Enoylglutaryl-[acp] methyl ester. 3-Hydroxyglutaryl-[acp] methyl ester <=> Enoylglutaryl-[acp] methyl ester + H2O (R10117, EC 4.2.1.59). Catalysed by 3-hydroxyacyl-[acyl-carrier-protein] dehydratase: fabZ (JWV26_02155).
5. Enoylglutaryl-[acp] methyl ester => Glutaryl-[acp] methyl ester. Enoylglutaryl-[acp] methyl ester + NADPH + H+ <=> Glutaryl-[acp] methyl ester + NADP+ (R10118, EC 1.3.1.10). Catalysed by enoyl-[acyl-carrier protein] reductase I: JWV26_23295.
6. Glutaryl-[acp] methyl ester => 3-Ketopimeloyl-[acp] methyl ester. Glutaryl-[acp] methyl ester + Malonyl-[acyl-carrier protein] <=> 3-Ketopimeloyl-[acp] methyl ester + CO2 + Acyl-carrier protein (R10119, EC 2.3.1.179, 2.3.1.41). Catalysed by 3-oxoacyl-[acyl-carrier-protein] synthase I: JWV26_13465, JWV26_13525, fabB; 3-oxoacyl-[acyl-carrier-protein] synthase II: JWV26_13510, fabF.
7. 3-Ketopimeloyl-[acp] methyl ester => 3-Hydroxypimeloyl-[acp] methyl ester. 3-Ketopimeloyl-[acp] methyl ester + NADPH + H+ <=> 3-Hydroxypimeloyl-[acp] methyl ester + NADP+ (R10120, EC 1.1.1.100). Catalysed by 3-oxoacyl-[acyl-carrier protein] reductase: JWV26_05450, JWV26_10045, fabG, JWV26_14630, JWV26_17905, JWV26_23815, JWV26_23840.
8. 3-Hydroxypimeloyl-[acp] methyl ester => Enoylpimeloyl-[acp] methyl ester. 3-Hydroxypimeloyl-[acp] methyl ester <=> Enoylpimeloyl-[acp] methyl ester + H2O (R10121, EC 4.2.1.59). Catalysed by 3-hydroxyacyl-[acyl-carrier-protein] dehydratase: fabZ.
9. Enoylpimeloyl-[acp] methyl ester => Pimeloyl-[acyl-carrier protein] methyl ester. Enoylpimeloyl-[acp] methyl ester + NADPH + H+ <=> Pimeloyl-[acyl-carrier protein] methyl ester + NADP+ (R10122, EC 1.3.1.10). Catalysed by enoyl-[acyl-carrier protein] reductase I: JWV26_23295.
10. Pimeloyl-[acyl-carrier protein] methyl ester => Pimeloyl-[acyl-carrier protein]. Pimeloyl-[acyl-carrier protein] methyl ester + H2O <=> Pimeloyl-[acyl-carrier protein] + Methanol (R09725, EC 3.1.1.85). Catalysed by pimeloyl-[acyl-carrier protein] methyl ester esterase: JWV26_07480.

[Riboflavin biosynthesis, plants and bacteria, GTP => riboflavin/FMN/FAD (module M00125, complete in this genome)]
1. GTP => 2,5-Diamino-6-(5-phospho-D-ribosylamino)pyrimidin-4(3H)-one. GTP + 4 H2O <=> Formate + 2,5-Diamino-6-(5-phospho-D-ribosylamino)pyrimidin-4(3H)-one + 2 Orthophosphate (R00425, EC 3.5.4.25). Catalysed by GTP cyclohydrolase II: ribA (JWV26_06525); 3,4-dihydroxy 2-butanone 4-phosphate synthase / GTP cyclohydrolase II: JWV26_06560.
2. 2,5-Diamino-6-(5-phospho-D-ribosylamino)pyrimidin-4(3H)-one => 5-Amino-6-(5'-phosphoribosylamino)uracil. 2,5-Diamino-6-(5-phospho-D-ribosylamino)pyrimidin-4(3H)-one + H2O <=> 5-Amino-6-(5'-phosphoribosylamino)uracil + Ammonia (R03459, EC 3.5.4.26). Catalysed by diaminohydroxyphosphoribosylaminopyrimidine deaminase / 5-amino-6-(5-phosphoribosylamino)uracil reductase: ribD (JWV26_06570).
3. 5-Amino-6-(5'-phosphoribosylamino)uracil => 5-Amino-6-(5'-phospho-D-ribitylamino)uracil. 5-Amino-6-(5'-phospho-D-ribitylamino)uracil + NADP+ <=> 5-Amino-6-(5'-phosphoribosylamino)uracil + NADPH + H+ (R03458, EC 1.1.1.193). Catalysed by diaminohydroxyphosphoribosylaminopyrimidine deaminase / 5-amino-6-(5-phosphoribosylamino)uracil reductase: ribD.
4. 5-Amino-6-(5'-phospho-D-ribitylamino)uracil => 5-Amino-6-(1-D-ribitylamino)uracil. 5-Amino-6-(5'-phospho-D-ribitylamino)uracil + H2O <=> 5-Amino-6-(1-D-ribitylamino)uracil + Orthophosphate (R07280, EC 3.1.3.104). Catalysed by FMN hydrolase / 5-amino-6-(5-phospho-D-ribitylamino)uracil phosphatase: JWV26_11995.
5. New starting compound: D-Ribulose 5-phosphate => L-3,4-Dihydroxybutan-2-one 4-phosphate. D-Ribulose 5-phosphate <=> L-3,4-Dihydroxybutan-2-one 4-phosphate + Formate (R07281, EC 4.1.99.12). Catalysed by 3,4-dihydroxy 2-butanone 4-phosphate synthase / GTP cyclohydrolase II: JWV26_06560.
6. 5-Amino-6-(1-D-ribitylamino)uracil + L-3,4-Dihydroxybutan-2-one 4-phosphate => 6,7-Dimethyl-8-(D-ribityl)lumazine. 5-Amino-6-(1-D-ribitylamino)uracil + L-3,4-Dihydroxybutan-2-one 4-phosphate <=> 6,7-Dimethyl-8-(D-ribityl)lumazine + 2 H2O + Orthophosphate (R04457, EC 2.5.1.78). Catalysed by 6,7-dimethyl-8-ribityllumazine synthase: ribE (JWV26_06555).
7. 6,7-Dimethyl-8-(D-ribityl)lumazine => Riboflavin. 2 6,7-Dimethyl-8-(D-ribityl)lumazine <=> Riboflavin + 5-Amino-6-(1-D-ribitylamino)uracil (R00066, EC 2.5.1.9). Catalysed by riboflavin synthase: JWV26_06565.
8. Riboflavin => FMN. ATP + Riboflavin <=> ADP + FMN (R00549, EC 2.7.1.26). Catalysed by riboflavin kinase / FMN adenylyltransferase: ribF (JWV26_15760).
9. FMN => FAD. ATP + FMN <=> Diphosphate + FAD (R00161, EC 2.7.7.2). Catalysed by riboflavin kinase / FMN adenylyltransferase: ribF.

[Ubiquinone biosynthesis, prokaryotes, chorismate (+ polyprenyl-PP) => ubiquinol (module M00117, complete in this genome)]
1. Chorismate <=> 4-Hydroxybenzoate. 4-Hydroxybenzoate + Pyruvate <=> Chorismate (R01302, EC 4.1.3.40). Catalysed by chorismate lyase: JWV26_09045.
2. 4-Hydroxybenzoate + all-trans-Polyprenyl diphosphate => 4-Hydroxy-3-polyprenylbenzoate. all-trans-Polyprenyl diphosphate + 4-Hydroxybenzoate <=> 4-Hydroxy-3-polyprenylbenzoate + Diphosphate (R05000, EC 2.5.1.39). Catalysed by 4-hydroxybenzoate polyprenyltransferase: ubiA (JWV26_09040).
3. 4-Hydroxy-3-polyprenylbenzoate => 2-Polyprenylphenol. 2-Polyprenylphenol + CO2 <=> 4-Hydroxy-3-polyprenylbenzoate (R04985, EC 4.1.1.98). Catalysed by 4-hydroxy-3-polyprenylbenzoate decarboxylase: ubiD (JWV26_12250); flavin prenyltransferase: ubiX (JWV26_06175).
4. 2-Polyprenylphenol => 2-Polyprenyl-6-hydroxyphenol. 2-Polyprenylphenol + NADPH + H+ + Oxygen <=> 2-Polyprenyl-6-hydroxyphenol + NADP+ + H2O (R08768, EC 1.14.13.240). Catalysed by 2-polyprenylphenol 6-hydroxylase: JWV26_12375.
5. 2-Polyprenyl-6-hydroxyphenol => 2-Polyprenyl-6-methoxyphenol. 2-Polyprenyl-6-hydroxyphenol + S-Adenosyl-L-methionine <=> 2-Polyprenyl-6-methoxyphenol + S-Adenosyl-L-homocysteine (R08769, EC 2.1.1.222). Catalysed by 2-polyprenyl-6-hydroxyphenyl methylase / 3-demethylubiquinone-9 3-methyltransferase: ubiG (JWV26_20125).
6. 2-Polyprenyl-6-methoxyphenol => 2-Methoxy-6-all-trans-polyprenyl-1,4-benzoquinol. 2-Polyprenyl-6-methoxyphenol + Oxygen <=> 2-Methoxy-6-all-trans-polyprenyl-1,4-benzoquinol + H2O (R12658, EC 1.14.13.-). Catalysed by 2-octaprenyl-6-methoxyphenol hydroxylase: ubiH (JWV26_12370).
7. 2-Methoxy-6-all-trans-polyprenyl-1,4-benzoquinol => 5-Methoxy-2-methyl-3-(all-trans-polyprenyl)benzene-1,4-diol. S-Adenosyl-L-methionine + 2-Methoxy-6-all-trans-polyprenyl-1,4-benzoquinol <=> S-Adenosyl-L-homocysteine + 5-Methoxy-2-methyl-3-(all-trans-polyprenyl)benzene-1,4-diol (R09737, EC 2.1.1.201). Catalysed by demethylmenaquinone methyltransferase / 2-methoxy-6-polyprenyl-1,4-benzoquinol methylase: ubiE (JWV26_13255).
8. 5-Methoxy-2-methyl-3-(all-trans-polyprenyl)benzene-1,4-diol => 3-Demethylubiquinol. 5-Methoxy-2-methyl-3-(all-trans-polyprenyl)benzene-1,4-diol + Reduced acceptor + Oxygen <=> 3-Demethylubiquinol + Acceptor + H2O (R12067, EC 1.14.99.60). Catalysed by 3-demethoxyubiquinol 3-hydroxylase: coq7 (JWV26_07030).
9. 3-Demethylubiquinol => Ubiquinol. S-Adenosyl-L-methionine + 3-Demethylubiquinol <=> S-Adenosyl-L-homocysteine + Ubiquinol (R12657, EC 2.1.1.64). Catalysed by 2-polyprenyl-6-hydroxyphenyl methylase / 3-demethylubiquinone-9 3-methyltransferase: ubiG.

[Siroheme biosynthesis, glutamyl-tRNA => siroheme (module M00846, complete in this genome)]
1. L-Glutamyl-tRNA(Glu) => (S)-4-Amino-5-oxopentanoate. Reaction R04109 (JWV26_16080), as in step 2 of module M00121.
2. (S)-4-Amino-5-oxopentanoate => 5-Aminolevulinate. Reaction R02272 (hemL, JWV26_09570), as in step 3 of module M00121.
3. 5-Aminolevulinate => Porphobilinogen. Reaction R00036 (hemB), as in step 4 of module M00121.
4. Porphobilinogen => Hydroxymethylbilane. Reaction R00084 (hemC), as in step 5 of module M00121.
5. Hydroxymethylbilane => Uroporphyrinogen III. Reaction R03165 (JWV26_12105), as in step 6 of module M00121.
6. Uroporphyrinogen III => Precorrin 2. 2 S-Adenosyl-L-methionine + Uroporphyrinogen III <=> 2 S-Adenosyl-L-homocysteine + Precorrin 2 (R03194, EC 2.1.1.107). Catalysed by uroporphyrin-III C-methyltransferase / precorrin-2 dehydrogenase / sirohydrochlorin ferrochelatase: cobA (JWV26_21695); uroporphyrin-III C-methyltransferase: cobA (JWV26_22655); uroporphyrin-III C-methyltransferase: JWV26_12110.
7. Precorrin 2 => Sirohydrochlorin. Precorrin 2 + NAD+ <=> Sirohydrochlorin + NADH + H+ (R03947, EC 1.3.1.76). Catalysed by uroporphyrin-III C-methyltransferase / precorrin-2 dehydrogenase / sirohydrochlorin ferrochelatase: cobA.
8. Sirohydrochlorin => Siroheme. Siroheme + 2 H+ <=> Fe2+ + Sirohydrochlorin (R02864, EC 4.99.1.4). Catalysed by uroporphyrin-III C-methyltransferase / precorrin-2 dehydrogenase / sirohydrochlorin ferrochelatase: cobA.

[Pyridoxal phosphate biosynthesis, erythrose-4P => pyridoxal-P (module M00124, complete in this genome)]
1. D-Erythrose 4-phosphate <=> 4-Phospho-D-erythronate. D-Erythrose 4-phosphate + NAD+ + H2O <=> 4-Phospho-D-erythronate + NADH + H+ (R01825, EC 1.2.1.72). Catalysed by D-erythrose 4-phosphate dehydrogenase: epd (JWV26_12920).
2. 4-Phospho-D-erythronate <=> 2-Oxo-3-hydroxy-4-phosphobutanoate. 4-Phospho-D-erythronate + NAD+ <=> 2-Oxo-3-hydroxy-4-phosphobutanoate + NADH + H+ (R04210, EC 1.1.1.290). Catalysed by erythronate-4-phosphate dehydrogenase: pdxB (JWV26_00480).
3. 2-Oxo-3-hydroxy-4-phosphobutanoate <=> O-Phospho-4-hydroxy-L-threonine. O-Phospho-4-hydroxy-L-threonine + 2-Oxoglutarate <=> 2-Oxo-3-hydroxy-4-phosphobutanoate + L-Glutamate (R05085, EC 2.6.1.52). Catalysed by phosphoserine aminotransferase: serC (JWV26_20145).
4. O-Phospho-4-hydroxy-L-threonine => 2-Amino-3-oxo-4-phosphonooxybutyrate. O-Phospho-4-hydroxy-L-threonine + NAD+ <=> 2-Amino-3-oxo-4-phosphonooxybutyrate + NADH + H+ (R05681, EC 1.1.1.262). Catalysed by 4-hydroxythreonine-4-phosphate dehydrogenase: pdxA (JWV26_07155).
5. 2-Amino-3-oxo-4-phosphonooxybutyrate => 3-Amino-2-oxopropyl phosphate. 2-Amino-3-oxo-4-phosphonooxybutyrate <=> 3-Amino-2-oxopropyl phosphate + CO2 (R07406, EC 1.1.1.262). Catalysed by 4-hydroxythreonine-4-phosphate dehydrogenase: pdxA.
6. 3-Amino-2-oxopropyl phosphate => Pyridoxine phosphate. 3-Amino-2-oxopropyl phosphate + 1-Deoxy-D-xylulose 5-phosphate <=> Pyridoxine phosphate + Orthophosphate + 2 H2O (R05838, EC 2.6.99.2). Catalysed by pyridoxine 5-phosphate synthase: pdxJ (JWV26_18045).
7. Pyridoxine phosphate => Pyridoxal phosphate. Pyridoxine phosphate + Oxygen <=> Hydrogen peroxide + Pyridoxal phosphate (R00278, EC 1.4.3.5). Catalysed by pyridoxamine 5'-phosphate oxidase: pdxH (JWV26_17810).

[Pyrimidine ribonucleotide biosynthesis, UMP => UDP/UTP,CDP/CTP (module M00052, complete in this genome)]
1. UMP <=> UDP. ATP + UMP <=> ADP + UDP (R00158, EC 2.7.4.22). Catalysed by uridylate kinase: pyrH (JWV26_02200).
2. UDP <=> UTP. ATP + UDP <=> ADP + UTP (R00156, EC 2.7.4.6). Catalysed by nucleoside-diphosphate kinase: ndk (JWV26_04310).
3. UTP => CTP. ATP + UTP + Ammonia <=> ADP + Orthophosphate + CTP (R00571, EC 6.3.4.2). Catalysed by CTP synthase: JWV26_02120. Alternatively: ATP + UTP + L-Glutamine + H2O <=> ADP + Orthophosphate + CTP + L-Glutamate (R00573, EC 6.3.4.2). Catalysed by CTP synthase: JWV26_02120.
4. CTP <=> CDP. ATP + CDP <=> ADP + CTP (R00570, EC 2.7.4.6). Catalysed by nucleoside-diphosphate kinase: ndk.

[NAD biosynthesis, aspartate => quinolinate => NAD (module M00115, complete in this genome)]
1. L-Aspartate => Iminoaspartate. L-Aspartate + Oxygen <=> Iminoaspartate + Hydrogen peroxide (R00481, EC 1.4.3.16). Catalysed by L-aspartate oxidase: nadB (JWV26_17985).
2. Iminoaspartate => Quinolinate. Quinolinate + 2 H2O + Orthophosphate <=> Iminoaspartate + Glycerone phosphate (R04292, EC 2.5.1.72). Catalysed by quinolinate synthase: nadA (JWV26_16990).
3. Quinolinate => Nicotinate D-ribonucleotide. Nicotinate D-ribonucleotide + Diphosphate + CO2 <=> Quinolinate + 5-Phospho-alpha-D-ribose 1-diphosphate (R03348, EC 2.4.2.19). Catalysed by nicotinate-nucleotide pyrophosphorylase (carboxylating): JWV26_14855.
4. Nicotinate D-ribonucleotide => Deamino-NAD+. ATP + Nicotinate D-ribonucleotide <=> Diphosphate + Deamino-NAD+ (R03005, EC 2.7.7.18). Catalysed by nicotinate-nucleotide adenylyltransferase: nadD (JWV26_06060).
5. Deamino-NAD+ => NAD+. ATP + Deamino-NAD+ + Ammonia <=> AMP + Diphosphate + NAD+ (R00189, EC 6.3.1.5). Catalysed by NAD+ synthase: nadE (JWV26_17680).

[Coenzyme A biosynthesis, pantothenate => CoA (module M00120, complete in this genome)]
1. Pantothenate => D-4'-Phosphopantothenate. ATP + Pantothenate <=> ADP + D-4'-Phosphopantothenate (R03018, EC 2.7.1.33). Catalysed by type III pantothenate kinase: JWV26_06925.
2. D-4'-Phosphopantothenate => (R)-4'-Phosphopantothenoyl-L-cysteine. CTP + D-4'-Phosphopantothenate + L-Cysteine <=> CMP + Diphosphate + (R)-4'-Phosphopantothenoyl-L-cysteine (R04231, EC 6.3.2.5). Catalysed by phosphopantothenoylcysteine decarboxylase / phosphopantothenate---cysteine ligase: coaBC (JWV26_08885).
3. (R)-4'-Phosphopantothenoyl-L-cysteine => Pantetheine 4'-phosphate. (R)-4'-Phosphopantothenoyl-L-cysteine <=> Pantetheine 4'-phosphate + CO2 (R03269, EC 4.1.1.36). Catalysed by phosphopantothenoylcysteine decarboxylase / phosphopantothenate---cysteine ligase: coaBC.
4. Pantetheine 4'-phosphate => Dephospho-CoA. ATP + Pantetheine 4'-phosphate <=> Diphosphate + Dephospho-CoA (R03035, EC 2.7.7.3). Catalysed by pantetheine-phosphate adenylyltransferase: coaD (JWV26_07945).
5. Dephospho-CoA => CoA. ATP + Dephospho-CoA <=> ADP + CoA (R00130, EC 2.7.1.24). Catalysed by dephospho-CoA kinase: JWV26_14805.

[Biotin biosynthesis, pimeloyl-ACP/CoA => biotin (module M00123, complete in this genome)]
1. Pimeloyl-[acyl-carrier protein] => 8-Amino-7-oxononanoate. Pimeloyl-[acyl-carrier protein] + L-Alanine <=> 8-Amino-7-oxononanoate + Acyl-carrier protein + CO2 (R10124, EC 2.3.1.47). Catalysed by 8-amino-7-oxononanoate synthase: bioF (JWV26_07485).
2. New starting compound: Pimeloyl-CoA => 8-Amino-7-oxononanoate. Pimeloyl-CoA + L-Alanine <=> 8-Amino-7-oxononanoate + CoA + CO2 (R03210, EC 2.3.1.47). Catalysed by 8-amino-7-oxononanoate synthase: bioF.
3. 8-Amino-7-oxononanoate => 7,8-Diaminononanoate. S-Adenosyl-L-methionine + 8-Amino-7-oxononanoate <=> S-Adenosyl-4-methylthio-2-oxobutanoate + 7,8-Diaminononanoate (R03231, EC 2.6.1.62). Catalysed by adenosylmethionine---8-amino-7-oxononanoate aminotransferase: JWV26_12795.
4. 7,8-Diaminononanoate => Dethiobiotin. ATP + 7,8-Diaminononanoate + CO2 <=> ADP + Orthophosphate + Dethiobiotin (R03182, EC 6.3.3.3). Catalysed by dethiobiotin synthetase: bioD (JWV26_07470).
5. Dethiobiotin => Biotin. Dethiobiotin + Sulfur donor + 2 S-Adenosyl-L-methionine + 2 e- + 2 H+ <=> Biotin + 2 L-Methionine + 2 5'-Deoxyadenosine (R01078, EC 2.8.1.6). Catalysed by biotin synthase: bioB (JWV26_07490).

[Molybdenum cofactor biosynthesis, GTP => molybdenum cofactor (module M00880, complete in this genome)]
1. GTP => (8S)-3',8-Cyclo-7,8-dihydroguanosine 5'-triphosphate. GTP + S-Adenosyl-L-methionine + Reduced acceptor <=> (8S)-3',8-Cyclo-7,8-dihydroguanosine 5'-triphosphate + 5'-Deoxyadenosine + L-Methionine + Acceptor (R09394, EC 4.1.99.22). Catalysed by GTP 3',8-cyclase: moaA (JWV26_00750), JWV26_10075, JWV26_18855.
2. (8S)-3',8-Cyclo-7,8-dihydroguanosine 5'-triphosphate => Precursor Z. (8S)-3',8-Cyclo-7,8-dihydroguanosine 5'-triphosphate + H2O <=> Precursor Z + Diphosphate (R11372, EC 4.6.1.17). Catalysed by cyclic pyranopterin monophosphate synthase: moaC (JWV26_15980).
3. Precursor Z => Molybdopterin. Precursor Z + 2 Thiocarboxy-[sulfur-carrier protein] <=> Molybdopterin + 2 Sulfur-carrier protein (R09395, EC 2.8.1.12). Catalysed by molybdopterin synthase catalytic subunit: moaE (JWV26_15990).
4. Molybdopterin => Adenylated molybdopterin. ATP + Molybdopterin <=> Diphosphate + Adenylated molybdopterin (R09726, EC 2.7.7.75). Catalysed by molybdopterin adenylyltransferase: moaB (JWV26_19560).
5. Adenylated molybdopterin => Molybdoenzyme molybdenum cofactor. Adenylated molybdopterin + Molybdate <=> Molybdoenzyme molybdenum cofactor + AMP + H2O (R09735, EC 2.10.1.1). Catalysed by molybdopterin molybdotransferase: JWV26_19565.

[Adenine ribonucleotide biosynthesis, IMP => ADP,ATP (module M00049, complete in this genome)]
1. IMP => N6-(1,2-Dicarboxyethyl)-AMP. GTP + IMP + L-Aspartate <=> GDP + Orthophosphate + N6-(1,2-Dicarboxyethyl)-AMP (R01135, EC 6.3.4.4). Catalysed by adenylosuccinate synthase: JWV26_14030.
2. N6-(1,2-Dicarboxyethyl)-AMP => AMP. N6-(1,2-Dicarboxyethyl)-AMP <=> Fumarate + AMP (R01083, EC 4.3.2.2). Catalysed by adenylosuccinate lyase: purB (JWV26_21600).
3. AMP => ADP. ATP + AMP <=> 2 ADP (R00127, EC 2.7.4.3). Catalysed by adenylate kinase: adk (JWV26_03900).
4. ADP => ATP. ATP + NDP <=> ADP + Nucleoside triphosphate (R00331, EC 2.7.4.6). Catalysed by nucleoside-diphosphate kinase: ndk.

[Lipoic acid biosynthesis, plants and bacteria, octanoyl-ACP => dihydrolipoyl-E2/H (module M00881, complete in this genome)]
1. Octanoyl-[acp] => [Lipoyl-carrier protein E2]-N6-octanoyl-L-lysine. Octanoyl-[acp] + Lipoyl-carrier protein E2 <=> [Lipoyl-carrier protein E2]-N6-octanoyl-L-lysine + Acyl-carrier protein (R12427, EC 2.3.1.181). Catalysed by lipoyl(octanoyl) transferase: lipB (JWV26_06015).
